One subsystem of Path2Models BMID000000140620, a genome-scale metabolic model of Komagataella pastoris (strain GS115 / ATCC 20864): 2 reactions and 1 gene.
The model assigns no subsystems; reactions are grouped by the KEGG pathway of their KEGG reaction, so a group may be only a fragment of its pathway. Arrows are two-way because the pipeline did not curate directions.

- CoA + 7-methyl-3-oxooct-6-enoyl-CoA OK <-> acetyl-CoA(4-) + 5-methylhex-4-enoyl-CoA in the intracellular. 7-methyl-3-oxo-6-octenoyl-CoA:acetyl-CoA C-acyltransferase (EC 2.3.1.-, 2.3.1.16), encoded by PAS_chr2_2_0267.
- CoA + 5-methyl-3-oxo-4-hexenoyl-CoA <-> acetyl-CoA(4-) + 3-methylbut-2-enoyl-CoA in the intracellular. 3-methylcrotonyl-CoA:acetyl-CoA C-acyltransferase (EC 2.3.1.16), encoded by PAS_chr2_2_0267.

Subsystem: Geraniol degradation